Propanoate metabolism in Lachnospira eligens ATCC 27750
Subsystem of Eubacterium eligens ATCC 27750 (cgj-tang/MAMBO_MCMC_run), a genome-scale metabolic model of Lachnospira eligens ATCC 27750. It holds 5 reactions and 9 genes.
The model file names no subsystems; reactions are grouped by the subsystem or pathway that their identifiers have in BiGG, VMH, KEGG or MetaCyc, so a group may be only a fragment of its pathway.

1. 2-Hydroxybutyrate:NAD+ oxidoreductase, EC 1.1.1.27
   2-Hydroxybutyrate + NAD+ ⇌ 2-Oxobutanoate + H+ + NADH  (cytosol)
   Genes: g.1895.peg.1609

2. Acetoacetyl-CoA:acetate CoA-transferase, EC 6.2.1.16
   acetoacetate + ATP + CoA → Acetoacetyl-CoA + AMP + Diphosphate  (cytosol)
   Genes: (g.1895.peg.197 or g.1895.peg.1615 or g.1895.peg.711 or g.1895.peg.1719) and Unknown

3. 3-Oxopropanoate:NADP+ oxidoreductase (decarboxylating, CoA-acetylating)
   CoA + 3-oxopropanoate + NADP+ ⇌ H+ + Malonyl-CoA + NADPH  (cytosol)
   Genes: g.1895.peg.647

4. Malonyl CoA pyruvate carboxytransferase
   Malonyl-CoA + pyruvate ⇌ Acetyl-CoA + Oxaloacetate  (cytosol)
   Genes: g.1895.peg.1766 or g.1895.peg.935

5. S 2 Methyl 3 oxopropanoyl CoA pyruvate carboxyltransferase
   (S)-methylmalonyl-CoA(5-) + pyruvate ⇌ Oxaloacetate + Propanoyl-CoA  (cytosol)
   Genes: g.1895.peg.935 or g.1895.peg.1766

Genes: g.1895.peg.1609, g.1895.peg.197, g.1895.peg.1615, g.1895.peg.711, g.1895.peg.1719, Unknown, g.1895.peg.1766, g.1895.peg.935, g.1895.peg.647